One subsystem of MegaModel for ASV00012 from 7 GCFs (ModelSEED/ProjectNotebooks), a genome-scale metabolic model of an organism or community that the file does not name: 3 reactions and 3 genes.
The model file names no subsystems; reactions are grouped by the subsystem or pathway that their identifiers have in BiGG, VMH, KEGG or MetaCyc, so a group may be only a fragment of its pathway.

reaction | equation | compartment | EC | gene rule | PMID
adenylate kinase (Inorganic triphosphate) | triphosphate(5-) + AMP ⇌ ADP + Diphosphate | cytosol | 2.7.4.3 | HMPREF0981_RS16290 | -
Phosphoribosylaminoimidazole carboxylase | Bicarbonate + 5-amino-1-(5-phospho-D-ribosyl)imidazole + ATP → 5-amino-1-(5-phospho-D-ribosyl)imidazole-4-carboxylate + ADP + H+ + phosphate | cytosol | 4.1.1.21 | HMPREF0981_RS12940 and unknown gene | -
CTP Synthase (NH3) | UTP + ATP + Ammonium → CTP + ADP + 2 H+ + phosphate | cytosol | 6.3.4.2 | HMPREF0981_RS07910 | -

Genes: HMPREF0981_RS16290, HMPREF0981_RS12940, HMPREF0981_RS07910

Subsystem: Nucleotide Metabolism